Pyrimidine synthesis in Cutibacterium acnes HL059PA2
Subsystem of AGORA2 Cutibacterium acnes HL059PA2, a genome-scale metabolic model of Cutibacterium acnes HL059PA2, version 2.01. It holds 10 reactions and 12 genes.

reaction | equation | compartment | EC | gene rule | PMID
CBPS: Carbamoyl-Phosphate Synthase (Glutamine-Hydrolysing) | 2 ATP + L-glutamine + H2O + Bicarbonate -> 2 ADP + Carbamoyl phosphate + L-glutamate + 2 H+ + phosphate | cytosol | 6.3.5.5 | 765092.3.1655_4.peg or 765092.3.1656_1.peg | -
ASPCT: aspartate carbamoyltransferase | L-aspartate + Carbamoyl phosphate -> N-Carbamoyl-L-aspartate + H+ + phosphate | cytosol | 2.1.3.2 | 765092.3.1653_5.peg | -
DHORTS: Dihydroorotase | (S)-dihydroorotate + H2O <-> N-Carbamoyl-L-aspartate + H+ | cytosol | 3.5.2.3 | 765092.3.1654_6.peg | -
CTPS2: CTP Synthase (Glutamine) | ATP + L-glutamine + H2O + UTP -> ADP + CTP + L-glutamate + 2 H+ + phosphate | cytosol | 6.3.4.2 | 765092.3.2072_19.peg | -
OROTPT: Orotidine-5-phosphate pyrophosphate phosphoribosyltransferase | Orotate + 5-Phospho-alpha-D-ribose 1-diphosphate -> Orotidine 5-phosphate + Diphosphate | cytosol | 2.4.2.10 | 765092.3.1660_13.peg | -
OMPDC: Orotidine-5-Phosphate Decarboxylase | H+ + Orotidine 5-phosphate -> CO2 + UMP | cytosol | 4.1.1.23 | 765092.3.1659_14.peg | -
URIK1: Uridine Kinase (ATP:Uridine) | ATP + Uridine -> ADP + H+ + UMP | cytosol | 2.7.1.213, 2.7.1.48 | WP_002515978.1 | -
URIK2: uridine kinase (GTP:Uridine) | GTP + Uridine -> GDP + H+ + UMP | cytosol | 2.7.1.48 | WP_002515978.1 | -
URIK3: uridine kinase (ITP:Uridine) | ITP(3-) + Uridine -> H+ + IDP(3-) + UMP | cytosol | 2.7.1.48 | WP_002515978.1 | -
YUMPS: yUMP synthetase | alpha-D-Ribose 5-phosphate + uracil <-> H2O + Pseudouridine 5-phosphate | cytosol | 4.2.1.70 | (HMPREF9590_RS00315 and HMPREF9590_RS05900) or (HMPREF9590_RS01545 and unknown gene and HMPREF9590_RS04480 and unknown genes | -